Valine, leucine and isoleucine degradation in Terriglobus roseus (strain DSM 18391 / NRRL B-41598 / KBS 63)
Subsystem of Path2Models BMID000000142588, a genome-scale metabolic model of Terriglobus roseus (strain DSM 18391 / NRRL B-41598 / KBS 63). It holds 14 reactions and 8 genes.
The model assigns no subsystems; reactions are grouped by the KEGG pathway of their KEGG reaction, so a group may be only a fragment of its pathway. Arrows are two-way because the pipeline did not curate directions.

1. R07600 (MNXR60444_i), EC 1.2.4.4
   H(+) + [Dihydrolipoyllysine-residue (2-methylpropanoyl)transferase] S-(2-methylpropanoyl)dihydrolipoyllysine + Thiamine diphosphate <-> 2-Methyl-1-hydroxypropyl-TPP + Enzyme N6-(lipoyl)lysine  (intracellular)
   Genes: Terro_1994 or Terro_2360

2. R07599 (MNXR60443_i), EC 1.2.4.4
   2 H(+) + 3-methyl-2-oxobutanoate + Thiamine diphosphate <-> CO(2) + 2-Methyl-1-hydroxypropyl-TPP  (intracellular)
   Genes: Terro_1994 or Terro_2360

3. R07603 (MNXR60447_i), EC 1.2.4.4
   2 H(+) + (S)-3-methyl-2-oxovalerate + Thiamine diphosphate <-> CO(2) + 2-Methyl-1-hydroxybutyl-TPP  (intracellular)
   Genes: Terro_1994 or Terro_2360 or Terro_0155

4. R07604 (MNXR60448_i), EC 1.2.4.4
   H(+) + [Dihydrolipoyllysine-residue (2-methylpropanoyl)transferase] S-(2-methylbutanoyl)dihydrolipoyllysine + Thiamine diphosphate <-> 2-Methyl-1-hydroxybutyl-TPP + Enzyme N6-(lipoyl)lysine  (intracellular)
   Genes: Terro_1994 or Terro_2360 or Terro_0155

5. enzyme N6-(dihydrolipoyl)lysine:NAD+ oxidoreductase (MNXR60456_i), EC 1.8.1.4
   H(+) + NADH(2-) + Enzyme N6-(lipoyl)lysine <-> dihydrolipoylprotein + NAD(+)  (intracellular)
   Genes: Terro_0155 or Terro_0151 or Terro_3844 or Terro_1994 or Terro_2360 or Terro_1461

6. (S)-2-methylbutanoyl-CoA:enzyme N6-(dihydrolipoyl)lysine S-(2-methylbutanoyl)transferase (MNXR59455_i), EC 2.3.1.168
   dihydrolipoylprotein + 2-methylbutanoyl-CoA <-> CoA + [Dihydrolipoyllysine-residue (2-methylpropanoyl)transferase] S-(2-methylbutanoyl)dihydrolipoyllysine  (intracellular)
   Genes: Terro_0155 or Terro_1994 or Terro_2360

7. L-leucine:NAD+ oxidoreductase (deaminating) (MNXR5732_i), EC 1.4.1.9
   H(+) + NADH(2-) + NH4(+) + 4-methyl-2-oxopentanoate <-> L-leucine zwitterion + H2O + NAD(+)  (intracellular)
   Genes: Terro_0821

8. L-Leucine:2-oxoglutarate aminotransferase (MNXR31792_i), EC 2.6.1.42, 2.6.1.6, 2.6.1.67
   4-methyl-2-oxopentanoate + L-glutamate <-> L-leucine zwitterion + 2-oxoglutarate  (intracellular)
   Genes: Terro_0821

9. L-Valine:2-oxoglutarate aminotransferase (MNXR32586_i), EC 2.6.1.42, 2.6.1.6
   3-methyl-2-oxobutanoate + L-glutamate <-> L-valine zwitterion + 2-oxoglutarate  (intracellular)
   Genes: Terro_0821 or Terro_3862

10. L-Isoleucine:2-oxoglutarate aminotransferase (MNXR31743_i), EC 2.6.1.42, 2.6.1.67
   2-oxoglutarate + L-isoleucine zwitterion <-> (S)-3-methyl-2-oxovalerate + L-glutamate  (intracellular)
   Genes: Terro_0821

11. L-Isoleucine:oxygen oxidoreductase (deaminating) (MNXR5949_i), EC 1.4.3.2
   H2O + L-isoleucine zwitterion + dioxygen <-> NH4(+) + hydrogen peroxide + (S)-3-methyl-2-oxovalerate  (intracellular)
   Genes: Terro_0821

12. L-Valine:NAD+ oxidoreductase(deaminating) (MNXR14818_i), EC 1.4.1.23, 1.4.1.9
   H(+) + NADH(2-) + NH4(+) + 3-methyl-2-oxobutanoate <-> L-valine zwitterion + H2O + NAD(+)  (intracellular)
   Genes: Terro_0821 or Terro_3862

13. R07602 (MNXR60446_i), EC 1.2.4.4
   H(+) + [Dihydrolipoyllysine-residue (2-methylpropanoyl)transferase] S-(3-methylbutanoyl)dihydrolipoyllysine + Thiamine diphosphate <-> 3-Methyl-1-hydroxybutyl-TPP + Enzyme N6-(lipoyl)lysine  (intracellular)
   Genes: Terro_1994 or Terro_2360

14. R07601 (MNXR60445_i), EC 1.2.4.4
   2 H(+) + 4-methyl-2-oxopentanoate + Thiamine diphosphate <-> CO(2) + 3-Methyl-1-hydroxybutyl-TPP  (intracellular)
   Genes: Terro_1994 or Terro_2360